One subsystem of 1_base (AuReMe/MeneVal), a genome-scale metabolic model of an organism or community that the file does not name: 3 reactions and 3 genes.

- 2 5-aminolevulinate => 2 H2O + H+ + porphobilinogen in the cytosol. Delta-aminolevulinic acid dehydratase, encoded by c0477.
- 4 porphobilinogen + H2O => preuroporphyrinogen + 4 ammonium in the cytosol. Porphobilinogen deaminase, encoded by c4724.
- preuroporphyrinogen => H2O + uroporphyrinogen-III in the cytosol. Uroporphyrinogen-III synthase, encoded by c4723.

Subsystem: tetrapyrrole biosynthesis II (from glycine)